One subsystem of Gut microbiome atlas model msp_0808, a genome-scale metabolic model of [Clostridium] sp. CAG:288 (metagenomic species pangenome msp_0808): 18 reactions.
The model file names no subsystems; reactions are grouped by the subsystem or pathway that their identifiers have in BiGG, VMH, KEGG or MetaCyc, so a group may be only a fragment of its pathway.

reaction | equation | compartment | EC | gene rule | PMID
2,2-Dichloroacetaldehyde:glutathione R-transferase | S-(2,2-Dichloro-1-hydroxy)ethyl glutathione -> GSH + 2,2-Dichloroacetaldehyde | cytosol | 2.5.1.18 | - | -
RX:glutathione R-transferase | GSH + (1R,2S)-Naphthalene epoxide -> (1R)-Hydroxy-(2R)-glutathionyl-1,2-dihydronaphthalene | cytosol | 2.5.1.18 | - | -
RX:glutathione R-transferase | GSH + (1S,2R)-Naphthalene epoxide -> (1R)-Glutathionyl-(2R)-hydroxy-1,2-dihydronaphthalene | cytosol | 2.5.1.18 | - | -
RX:glutathione R-transferase | GSH + (1S,2R)-Naphthalene epoxide -> (1S)-Hydroxy-(2S)-glutathionyl-1,2-dihydronaphthalene | cytosol | 2.5.1.18 | - | -
1-Nitronaphthalene-7,8-oxide:glutathione R-transferase | GSH + 1-Nitronaphthalene-7,8-oxide -> 1-Nitro-7-hydroxy-8-glutathionyl-7,8-dihydronaphthalene | cytosol | 2.5.1.18 | - | -
1-Nitronaphthalene-7,8-oxide:glutathione R-transferase | GSH + 1-Nitronaphthalene-7,8-oxide -> 1-Nitro-7-glutathionyl-8-hydroxy-7,8-dihydronaphthalene | cytosol | 2.5.1.18 | - | -
1-Nitronaphthalene-5,6-oxide:glutathione R-transferase | GSH + 1-Nitronaphthalene-5,6-oxide -> 1-Nitro-5-hydroxy-6-glutathionyl-5,6-dihydronaphthalene | cytosol | 2.5.1.18 | - | -
1-Nitronaphthalene-5,6-oxide:glutathione R-transferase | GSH + 1-Nitronaphthalene-5,6-oxide -> 1-Nitro-5-glutathionyl-6-hydroxy-5,6-dihydronaphthalene | cytosol | 2.5.1.18 | - | -
Bromobenzene-3,4-oxide:glutathione R-transferase | GSH + Bromobenzene-3,4-oxide <-> 3,4-Dihydro-3-hydroxy-4-S-glutathionyl bromobenzene | cytosol | 2.5.1.18 | - | -
Bromobenzene-2,3-oxide:glutathione R-transferase | GSH + Bromobenzene-2,3-oxide <-> 2,3-Dihydro-2-S-glutathionyl-3-hydroxy bromobenzene | cytosol | 2.5.1.18 | - | -
Benzo[a]pyrene-4,5-oxide:glutathione R-transferase | GSH + Benzo[a]pyrene-4,5-oxide -> 4,5-Dihydro-4-hydroxy-5-S-glutathionyl-benzo[a]pyrene | cytosol | 2.5.1.18 | - | -
Benzo[a]pyrene-7,8-diol:glutathione R-transferase | GSH + Benzo[a]pyrene-7,8-diol <-> H2O + 7,8-Dihydro-7-hydroxy-8-S-glutathionyl-benzo[a]pyrene | cytosol | 2.5.1.18 | - | -
1,1-Dichloroethylene epoxide:glutathione R-transferase | GSH + 2,2-Dichlorooxirane <-> H+ + Cl- + 2-(S-Glutathionyl)acetyl chloride | cytosol | 2.5.1.18 | - | -
Chloroacetyl chloride:glutathione R-transferase | GSH + Chloroacetyl chloride <-> H+ + Cl- + S-(2-Chloroacetyl)glutathione | cytosol | 2.5.1.18 | - | -
Trichloroethene:glutathione R-transferase | GSH + TCE <-> H+ + Cl- + DCVG | cytosol | 2.5.1.18 | - | -
2-(S-Glutathionyl)acetyl chloride:glutathione R-transferase | GSH + 2-(S-Glutathionyl)acetyl chloride <-> H+ + Cl- + 2-(S-Glutathionyl)acetyl glutathione | cytosol | 2.5.1.18 | - | -
1,2-Dibromoethane:glutathione R-transferase | GSH + 1,2-Dibromoethane <-> H+ + 2 HBr + Glutathione episulfonium ion | cytosol | 2.5.1.18 | - | -
2-Bromoacetaldehyde:glutathione R-transferase | GSH + 2-Bromoacetaldehyde <-> H+ + HBr + S-(Formylmethyl)glutathione | cytosol | 2.5.1.18 | - | -

Subsystem: Metabolism of xenobiotics by cytochrome P450